Threonine and Lysine Metabolism in an organism or community that the file does not name
Subsystem of SRR9221926.asm1 (Gibbons-Lab/2021_microbiome_course_data), a genome-scale metabolic model of an organism or community that the file does not name. It holds 14 reactions and 15 genes.
The model file names no subsystems; reactions are grouped by the subsystem or pathway that their identifiers have in BiGG, VMH, KEGG or MetaCyc, so a group may be only a fragment of its pathway.

- Aminoacetone + H+ + Nicotinamide adenine dinucleotide - reduced ⇌ 1-Aminopropan-2-ol + Nicotinamide adenine dinucleotide in the cytosol. Aminopropanol dehydrogenase reversible (EC 1.1.1.75, 2.3.1.37), no gene assigned.
- L-Aspartate + ATP ⇌ 4-Phospho-L-aspartate + ADP in the cytosol. Aspartate kinase (EC 2.7.2.4), encoded by k141_2350_161 or k141_623_509.
- L-Aspartate 4-semialdehyde + Nicotinamide adenine dinucleotide phosphate + Phosphate ⇌ 4-Phospho-L-aspartate + H+ + Nicotinamide adenine dinucleotide phosphate - reduced in the cytosol. Aspartate-semialdehyde dehydrogenase (EC 1.2.1.11), encoded by k141_623_318.
- L-Allo-threonine + Nicotinamide adenine dinucleotide phosphate ⇌ L-2-Amino-3-oxobutanoate + H+ + Nicotinamide adenine dinucleotide phosphate - reduced in the cytosol. L-allo-threonine dehydrogenase (EC 1.1.1.381), encoded by k141_782_25.
- LL-2,6-Diaminoheptanedioate ⇌ Meso-2,6-Diaminoheptanedioate in the cytosol. Diaminopimelate epimerase (EC 5.1.1.7), encoded by k141_2350_124.
- Meso-2,6-Diaminoheptanedioate + H+ → CO2 + L-Lysine in the cytosol. Diaminopimelate decarboxylase (EC 4.1.1.20), encoded by k141_623_413.
- H+ + L-Lysine → 1,5-Diaminopentane + CO2 in the cytosol. Lysine decarboxylase (EC 4.1.1.18), encoded by k141_623_10 or k141_625_87.
- L-Homoserine + Nicotinamide adenine dinucleotide phosphate ⇌ L-Aspartate 4-semialdehyde + H+ + Nicotinamide adenine dinucleotide phosphate - reduced in the cytosol. Homoserine dehydrogenase (NADPH) (EC 1.1.1.3), encoded by k141_623_288 or k141_623_509.
- L-Aspartate 4-semialdehyde + Pyruvate → 2,3-Dihydrodipicolinate + 2 H2O + H+ in the cytosol. Dihydrodipicolinate synthase, encoded by k141_623_319.
- 2,3-Dihydrodipicolinate + H+ + Nicotinamide adenine dinucleotide phosphate - reduced → Nicotinamide adenine dinucleotide phosphate + 2,3,4,5-Tetrahydrodipicolinate in the cytosol. Dihydrodipicolinate reductase (NADPH) (EC 1.3.1.26), encoded by k141_623_317.
- ATP + L-Homoserine → ADP + H+ + O-Phospho-L-homoserine in the cytosol. Homoserine kinase (EC 2.7.1.39), encoded by k141_2350_158 or k141_623_289.
- H2O + O-Phospho-L-homoserine → Phosphate + L-Threonine in the cytosol. Threonine synthase (EC 4.2.3.1), encoded by k141_623_682.
- L-Threonine → Acetaldehyde + Glycine in the cytosol. Threonine aldolase (EC 4.1.2.48, 4.1.2.5), encoded by k141_623_475.
- L-Allo-threonine → Acetaldehyde + Glycine in the cytosol. L-allo-Threonine Aldolase, encoded by k141_623_475.

Genes: k141_623_318, k141_2350_161, k141_623_509, k141_782_25, k141_623_413, k141_2350_124, k141_623_317, k141_623_319, k141_623_288, k141_2350_158, k141_623_289, k141_623_10, k141_625_87, k141_623_475, k141_623_682